Polycyclic aromatic hydrocarbon degradation in Nocardia nova
Subsystem of 37330.24 (emmamglass/ProbioticsAndWomensHealth), a genome-scale metabolic model of Nocardia nova. It holds 6 reactions and 8 genes.
The model file names no subsystems; reactions are grouped by the subsystem or pathway that their identifiers have in BiGG, VMH, KEGG or MetaCyc, so a group may be only a fragment of its pathway.
Gene identifiers with a prefix, such as pig:EGT29_00785, appear to be sequence matches in KEGG and can belong to other species.

- 1-Hydroxy-2-naphthoate + NADH + O2 + 2 H+ → 1,2-Naphthalenediol + H2O + NAD + CO2 in the cytosol. 1-Hydroxy-2-Naphthoate,Nadh:Oxygen Oxidoreductase (2-Hydroxylating, Decarboxylating) (EC 1.14.13.1, 1.14.13.135), encoded by pig:EGT29_00785 or bcv:Bcav_2779 or sci:B446_23775 or nno:NONO_c26380.
- 2,3-Dihydroxy-2'-carboxybiphenyl + O2 → 2-Hydroxy-6-oxo-6-(2-carboxyphenyl)-hexa-2,4-dienoate + H+ in the cytosol. rxn07608 (EC 1.13.-.-), encoded by ag:BAC75997.
- Phenanthrene-3,4-diol + O2 → 2-Hydroxy-2H-benzo[h]chromene-2-carboxylate + H+ in the cytosol. rxn03922 (EC 1.13.11.-), encoded by mmc:Mmcs_1630.
- 4-Hydroxyphthalate + H+ → CO2 + 3-Hydroxybenzoate in the cytosol. 4-Hydroxyphthalate carboxy-lyase (EC 4.1.1.55), encoded by amo:Anamo_1078.
- 4,5-Dihydroxyphthalate + H+ → CO2 + Protocatechuate in the cytosol. 4,5-Dihydroxyphthalate Carboxy-Lyase (3,4-Dihydroxybenzoate-Forming) (EC 4.1.1.55), encoded by amo:Anamo_1078.
- Phthalate + NADH + O2 + H+ → Phthalate 3,4-cis-dihydrodiol + NAD in the cytosol. R09227 (EC 1.14.12.-), encoded by msp:Mspyr1_01440.

Genes: pig:EGT29_00785, bcv:Bcav_2779, sci:B446_23775, nno:NONO_c26380, ag:BAC75997, mmc:Mmcs_1630, amo:Anamo_1078, msp:Mspyr1_01440